RNA degradation - Staphylococcus xylosus C2a
KEGG pathway sxo03018
Organism: Staphylococcus xylosus C2a (Prokaryotes > Bacteria > Bacilli > Staphylococcus)
The steps and any description are KEGG's general ones. This genome's genes are matched to them by orthology.
Class: Genetic Information Processing > Folding, sorting and degradation

Genes:
  eno (SXYL_02066): Enolase [K01689; EC 4.2.1.11]
  pnp (SXYL_01608): Polyribonucleotide nucleotidyltransferase [K00962; EC 2.7.7.8]
  rnr (SXYL_02062): Ribonuclease R [K12573; EC 3.1.13.1]
  SXYL_00851: Probable DEAD-box ATP-dependent RNA helicase [K05592; EC 5.6.2.7]
  recQ1 (SXYL_02129): ATP-dependent DNA helicase RecQ [K03654; EC 5.6.2.4]
  recQ2 (SXYL_01370): ATP-dependent DNA helicase RecQ [K03654; EC 5.6.2.4]
  rho (SXYL_00812): Transcription termination factor Rho [K03628]
  rny (SXYL_01596): Ribonuclease Y [K18682; EC 3.1.-.-]
  SXYL_01847: Ribonuclease J 1 [K12574; EC 3.1.-.-]
  SXYL_01607: Ribonuclease J 2 [K12574; EC 3.1.-.-]
  pfkA (SXYL_01169): 6-phosphofructokinase [K00850; EC 2.7.1.11]
  dnaK (SXYL_01277): Chaperone protein DnaK [K04043]
  groL (SXYL_00899): 60 kDa chaperonin [K04077; EC 5.6.1.7]
  hfq (SXYL_01573): RNA-binding protein Hfq [K03666]
  ppk (SXYL_00470): Polyphosphate kinase [K00937; EC 2.7.4.1]
